A KEGG organism pathway
Organism: Vibrio vulnificus CMCP6 (Prokaryotes > Bacteria > other Gammaproteobacteria > Vibrio)
Derived from the reference map by orthology, which does not show that the pathway is active here.

[Interactions and regulation (reference wiring, genes placed by orthology)]
VV1_2881 [sapA] binds VV1_2882 [sapB].
VV1_1253 [cpxA] activates VV1_1254 [cpxR].
VV1_1254 [cpxR] induces expression of VV1_1291 [amiABC], VV2_1544 [ldtA_B_C_E], VV1_0603 [degP], VV1_1036 [dsbA]/VV2_1424 [dsbA] and VV1_1817 [PPIA].
VV1_2884 [sapD] binds VV1_2882 [sapB].
VV1_2885 [sapF] binds VV1_2883 [sapC].
VV2_0530 [acrA]/VV1_1080 [acrA]/VV1_3157 [acrA] binds RND multidrug efflux transporter/VV2_0529 [acrB].
The complex of VV2_0530 [acrA]/VV1_1080 [acrA]/VV1_3157 [acrA] + RND multidrug efflux transporter/VV2_0529 [acrB] binds VV1_0612 [tolC].
lpxA activates KDO2-lipid A.

[Genes]
VV2_1411: Predicted membrane-associated metal-dependent hydrolase [K03760; EC 2.7.8.43]
VV2_0889: Predicted membrane-associated metal-dependent hydrolase [K03760; EC 2.7.8.43]
VV1_2881: Peptide transport periplasmic protein sapA [K19226]
VV1_2882: Peptide transport system permease protein sapB [K19227]
VV1_2883: Peptide transport system permease protein sapC [K19228]
VV1_2884: Peptide transport system ATP-binding protein sapD [K19229]
VV1_2885: Peptide transport system ATP-binding protein sapF [K19230]
VV1_1253: Copper sensory histidine kinase CpxA [K07640; EC 2.7.13.3]
VV1_1254: Copper-sensing two-component system response regulator CpxR [K07662]
VV1_1291: N-acetylmuramoyl-L-alanine amidase AmiB precursor [K01448; EC 3.5.1.28]
VV2_1544: hypothetical protein [K19236]
VV1_0603: Outer membrane stress sensor protease DegQ [K04771; EC 3.4.21.107]
VV1_1036: Periplasmic thiol:disulfide interchange protein DsbA [K03673; EC 1.8.4.15]
VV2_1424: Periplasmic thiol:disulfide interchange protein DsbA [K03673; EC 1.8.4.15]
VV1_1817: Peptidyl-prolyl cis-trans isomerase ppiA precursor [K03767; EC 5.2.1.8]
VV2_0530: Membrane-fusion protein [K03585]
VV1_1080: membrane-fusion protein [K03585]
VV1_3157: Membrane-fusion protein [K03585]
RND multidrug efflux transporter (VV1_1079): Acriflavin resistance protein [K18138]
VV2_0529: Inner membrane efflux transporter of RND family multidrug efflux pump [K18138]
VV1_0612: Type I secretion outer membrane protein, TolC precursor [K12340]
lpxA (VV1_1872): acyl-[acyl-carrier-protein]-UDP-N-acetylglucosamine O-acyltransferase [K00677; EC 2.3.1.129]

The pathway described above: Cationic antimicrobial peptide (CAMP) resistance - Vibrio vulnificus CMCP6
KEGG pathway vvu01503
Class: Human Diseases > Drug resistance: antimicrobial
